A KEGG organism pathway
Organism: Staphylococcus epidermidis PM221 (Prokaryotes > Bacteria > Bacilli > Staphylococcus)
Derived from the reference map by orthology, which does not show that the pathway is active here.

[Reaction sequence 1 (genes listed for only part of it)]
1) L-Aspartate => 4-Phospho-L-aspartate. ATP + L-Aspartate <=> ADP + 4-Phospho-L-aspartate (R00480, EC 2.7.2.4). Catalysed by aspartate kinase: SEB_01033, SEB_01099.
2) 4-Phospho-L-aspartate => L-Aspartate 4-semialdehyde. L-Aspartate 4-semialdehyde + Orthophosphate + NADP+ <=> 4-Phospho-L-aspartate + NADPH + H+ (R02291, EC 1.2.1.11). Catalysed by aspartate-semialdehyde dehydrogenase: SEB_01100.
3) L-Aspartate 4-semialdehyde <=> L-Homoserine. L-Homoserine + NAD+ <=> L-Aspartate 4-semialdehyde + NADH + H+ (R01773, EC 1.1.1.3). Catalysed by homoserine dehydrogenase: SEB_01034. Alternatively: L-Homoserine + NADP+ <=> L-Aspartate 4-semialdehyde + NADPH + H+ (R01775, EC 1.1.1.3). Catalysed by homoserine dehydrogenase: SEB_01034.
4) L-Homoserine <=> O-Succinyl-L-homoserine. Succinyl-CoA + L-Homoserine <=> CoA + O-Succinyl-L-homoserine (R01777, EC 2.3.1.46). Catalysed by homoserine O-acetyltransferase/O-succinyltransferase: SEB_00012.
5) O-Succinyl-L-homoserine => L-Cystathionine. O-Succinyl-L-homoserine + L-Cysteine <=> L-Cystathionine + Succinate (R03260, EC 2.5.1.48). Catalysed by cystathionine gamma-synthase: SEB_02374.
6) From the product of step 3: L-Homoserine => O-Phospho-L-homoserine. ATP + L-Homoserine <=> ADP + O-Phospho-L-homoserine (R01771, EC 2.7.1.39). Catalysed by homoserine kinase: SEB_01036.
7) O-Phospho-L-homoserine => L-Cystathionine. Reaction R13363. No gene is listed for this step.
8) L-Cystathionine => L-Homocysteine. L-Cystathionine + H2O <=> L-Homocysteine + Ammonia + Pyruvate (R01286, EC 4.4.1.13). Catalysed by cysteine-S-conjugate beta-lyase: SEB_02375.
9) L-Homocysteine => L-Methionine. 5-Methyltetrahydrofolate + L-Homocysteine <=> Tetrahydrofolate + L-Methionine (R00946, EC 2.1.1.13). Catalysed by methionine synthase / methylenetetrahydrofolate reductase (NADH): SEB_02376. Alternatively: 5-Methyltetrahydropteroyltri-L-glutamate + L-Homocysteine <=> Tetrahydropteroyltri-L-glutamate + L-Methionine (R04405, EC 2.1.1.14). Catalysed by 5-methyltetrahydropteroyltriglutamate--homocysteine methyltransferase: SEB_02377.

[Reaction sequence 2]
1) L-Serine <=> O-Acetyl-L-serine. L-Serine + Acetyl-CoA <=> O-Acetyl-L-serine + CoA (R00586, EC 2.3.1.30). Catalysed by serine O-acetyltransferase: SEB_00214.
2) O-Acetyl-L-serine + Hydrogen sulfide => L-Cysteine. O-Acetyl-L-serine + Hydrogen sulfide <=> L-Cysteine + Acetate (R00897, EC 2.5.1.47). Catalysed by cysteine synthase: SEB_02265.

[Reaction sequence 3 (genes listed for only part of it)]
1) L-Methionine => S-Adenosyl-L-methionine. Orthophosphate + Diphosphate + S-Adenosyl-L-methionine <=> ATP + L-Methionine + H2O (R00177, EC 2.5.1.6). Catalysed by S-adenosylmethionine synthetase: SEB_01481.
2) S-Adenosyl-L-methionine => S-Adenosyl-L-homocysteine. Reaction R10404. No gene is listed for this step.
3) S-Adenosyl-L-homocysteine => S-Ribosyl-L-homocysteine. S-Adenosyl-L-homocysteine + H2O <=> S-Ribosyl-L-homocysteine + Adenine (R00194, EC 3.2.2.9). Catalysed by adenosylhomocysteine nucleosidase: SEB_01307.
4) S-Ribosyl-L-homocysteine => L-Homocysteine. S-Ribosyl-L-homocysteine <=> (S)-4,5-Dihydroxypentane-2,3-dione + L-Homocysteine (R01291, EC 4.4.1.21). Catalysed by S-ribosylhomocysteine lyase: SEB_01743.
5) L-Homocysteine => L-Cystathionine. O-Acetyl-L-serine + L-Homocysteine <=> L-Cystathionine + Acetate (R10305, EC 2.5.1.134). Catalysed by cystathionine beta-synthase (O-acetyl-L-serine): SEB_02319.
6) L-Cystathionine <=> L-Cysteine. L-Cystathionine + H2O <=> L-Cysteine + Ammonia + 2-Oxobutanoate (R01001, EC 4.4.1.1). Catalysed by cystathionine gamma-lyase / homocysteine desulfhydrase: SEB_02318.

[Further reactions]
5'-Methylthioadenosine => 5-Methylthio-D-ribose. 5'-Methylthioadenosine + H2O <=> Adenine + 5-Methylthio-D-ribose (R01401, EC 3.2.2.9). Catalysed by adenosylhomocysteine nucleosidase: SEB_01307.
5'-Methylthioadenosine => S-Methyl-5-thio-D-ribose 1-phosphate. 5'-Methylthioadenosine + Orthophosphate <=> Adenine + S-Methyl-5-thio-D-ribose 1-phosphate (R01402, EC 2.4.2.28). Catalysed by purine-nucleoside/S-methyl-5'-thioadenosine phosphorylase / adenosine deaminase: SEB_00841.
4-Methylthio-2-oxobutanoic acid <=> L-Methionine. L-Glutamine + 4-Methylthio-2-oxobutanoic acid <=> 2-Oxoglutaramate + L-Methionine (R12507, EC 2.6.1.117). Catalysed by L-glutamine---4-(methylsulfanyl)-2-oxobutanoate aminotransferase: SEB_02127.
L-Homoserine => O-Acetyl-L-homoserine. Acetyl-CoA + L-Homoserine <=> CoA + O-Acetyl-L-homoserine (R01776, EC 2.3.1.31). Catalysed by homoserine O-acetyltransferase/O-succinyltransferase: SEB_00012.
O-Acetyl-L-homoserine => L-Homocysteine. O-Acetyl-L-homoserine + Thiosulfate + Thioredoxin + H+ <=> L-Homocysteine + Sulfite + Thioredoxin disulfide + Acetate (R02026). Catalysed by cystathionine gamma-synthase: SEB_02374.
O-Acetyl-L-homoserine => L-Cystathionine. O-Acetyl-L-homoserine + L-Cysteine <=> L-Cystathionine + Acetate (R03217, EC 2.5.1.48). Catalysed by cystathionine gamma-synthase: SEB_02374.
O-Succinyl-L-homoserine => 2-Oxobutanoate. O-Succinyl-L-homoserine + H2O <=> 2-Oxobutanoate + Succinate + Ammonia (R00999, EC 2.5.1.48). Catalysed by cystathionine gamma-synthase: SEB_02374.
2-Oxobutanoate <=> (S)-2-Aminobutanoate. (S)-2-Aminobutanoate + 2-Oxoglutarate <=> 2-Oxobutanoate + L-Glutamate (R10991, EC 2.6.1.42). Catalysed by branched-chain amino acid aminotransferase: SEB_00240.
O-Succinyl-L-homoserine => L-Homocysteine. O-Succinyl-L-homoserine + Hydrogen sulfide <=> L-Homocysteine + Succinate (R01288, EC 2.5.1.48). Catalysed by cystathionine gamma-synthase: SEB_02374.
L-Cysteine <=> Pyruvate. L-Cysteine + H2O <=> Hydrogen sulfide + Pyruvate + Ammonia (R00782, EC 4.4.1.1, 4.4.1.13). Catalysed by cysteine-S-conjugate beta-lyase: SEB_02375; cystathionine gamma-lyase / homocysteine desulfhydrase: SEB_02318.
Mercaptopyruvate => 3-Mercaptolactate. 3-Mercaptolactate + NAD+ <=> Mercaptopyruvate + NADH + H+ (R03104, EC 1.1.1.27). Catalysed by L-lactate dehydrogenase: SEB_02150.
L-Cystine => Thiocysteine. L-Cystine + H2O <=> Pyruvate + Ammonia + Thiocysteine (R02408, EC 4.4.1.1, 4.4.1.13). Catalysed by cysteine-S-conjugate beta-lyase: SEB_02375; cystathionine gamma-lyase / homocysteine desulfhydrase: SEB_02318.
L-Serine => Dehydroalanine. L-Serine <=> Dehydroalanine + H2O (R00590, EC 4.3.1.17). Catalysed by L-serine dehydratase: SEB_02087, SEB_02088.
3-Phosphonooxypyruvate <=> 3-Phospho-D-glycerate. 3-Phospho-D-glycerate + NAD+ <=> 3-Phosphonooxypyruvate + NADH + H+ (R01513, EC 1.1.1.95). Catalysed by D-3-phosphoglycerate dehydrogenase / 2-oxoglutarate reductase: SEB_01424.
O-Phospho-L-serine => L-Cysteine. O-Phospho-L-serine + Hydrogen sulfide <=> L-Cysteine + Orthophosphate (R07274, EC 2.5.1.47). Catalysed by cysteine synthase: SEB_02265.
L-Methionine S-oxide => L-Methionine. L-Methionine + Thioredoxin disulfide + H2O <=> L-Methionine S-oxide + Thioredoxin (R02025, EC 1.8.4.14). Catalysed by L-methionine (R)-S-oxide reductase: GAF (SEB_01418).
(2R)-3-Sulfolactate <=> 3-Sulfopyruvate. (2R)-3-Sulfolactate + NAD+ <=> 3-Sulfopyruvate + NADH + H+ (R07136, EC 1.1.1.37). Catalysed by malate dehydrogenase: SEB_00380.

This pathway is Cysteine and methionine metabolism - Staphylococcus epidermidis PM221.
KEGG pathway sepp00270
Class: Metabolism > Amino acid metabolism

[Modules complete in this genome]
Cysteine biosynthesis, serine => cysteine (M00021)
Methionine biosynthesis, aspartate => homoserine => methionine (M00017)
